GCA_900637515.1 (dienerlab/2026_strain_course): ethylene glycol biosynthesis (engineered)
Organism: an organism or community that the file does not name
6 reactions and 5 genes.

1. Ethanol:NADP+ oxidoreductase (rxn00536_c0), EC 1.1.1.2
   NADP + Ethanol <=> H+ + NADPH + Acetaldehyde  (cytosol)
   Genes: LR134375_1_1662 or LR134375_1_1733 or LR134375_1_1854

2. Glycerol:NADP+ oxidoreductase (rxn00765_c0), EC 1.1.1.21
   NADP + Glycerol <=> H+ + NADPH + D-Glyceraldehyde  (cytosol)
   Genes: LR134375_1_1662 or LR134375_1_1730 or LR134375_1_1733 or LR134375_1_1854

3. (R)-Mevalonate:NADP+ oxidoreductase (rxn01609_c0), EC 1.1.1.2
   NADPH + Mevaldate => NADP + Mevalonic acid  (cytosol)
   Genes: LR134375_1_1662 or LR134375_1_1733 or LR134375_1_1854

4. D-Xylonate hydro-lyase (rxn01753_c0), EC 4.2.1.82
   D-Xylonate => H2O + 2-Dehydro-3-deoxy-D-xylonate  (cytosol)
   Genes: LR134375_1_1489

5. indole-3-ethanol:NADP+ oxidoreductase (rxn01939_c0), EC 1.1.1.2
   NADP + Tryptophol <=> H+ + NADPH + Indoleacetaldehyde  (cytosol)
   Genes: LR134375_1_1662 or LR134375_1_1733 or LR134375_1_1854

6. 6-Hydroxyhexanoate:NADP+ oxidoreductase (rxn03546_c0), EC 1.1.1.2
   NADP + 6-Hydroxyhexanoate <=> H+ + NADPH + 6-Oxohexanoate  (cytosol)
   Genes: LR134375_1_1662 or LR134375_1_1733 or LR134375_1_1854